AGORA2 Vibrio parahaemolyticus BB22OP: Glutathione metabolism
Organism: Vibrio parahaemolyticus BB22OP
14 reactions and 24 genes.

1. (5-L-Glutamyl)-L-amino-acid 5-glutamyltransferase (cyclizing) (AAGT)
   L-gamma-Glutamyl-L-amino acid <=> 5-oxoprolinate + L-2-Amino acid  (cytosol)
   Genes: WP_015296474.1

2. 5-Oxoproline Amidohydrolase (ATP-Hydrolysing) (Ir) (OPAHir), EC 3.5.2.9
   5-oxoprolinate + ATP + 2 H2O => ADP + L-glutamate + H+ + phosphate  (cytosol)
   Genes: VPBB_RS16060 or WP_005393578.1

3. (5-Glutamyl)-peptide:amino-acid 5-glutamyltransferase (5GLUP5T1), EC 2.3.2.2
   L-3-Cyanoalanine + L-glutamate + H+ <=> gamma-Glutamyl-beta-cyanoalanine + H2O  (cytosol)
   Genes: VPBB_RS14765 or WP_015297494.1

4. (5-Glutamyl)-peptide:amino-acid 5-glutamyltransferase (5GLUP5T2), EC 2.3.2.2
   L-3-Cyanoalanine + L-glutamate + 2 H+ => gamma-Glutamyl-3-aminopropiononitrile + CO2 + H2O  (cytosol)
   Genes: VPBB_RS14765 or WP_015297494.1

5. Gamma-glutamyltransferase (GGTA), EC 2.3.2.2
   L-cysteinylglycine + L-glutamate => Reduced glutathione + H2O  (cytosol)
   Genes: VPBB_RS14765 or WP_015297494.1

6. glutathione:NADP+ oxidoreductase (CoA-acylating) (GLTNOR)
   CoA + Reduced glutathione + NADP+ <=> CoA-glutathione + NADPH  (cytosol)
   Genes: WP_015313260.1 or VPBB_RS19565

7. Glutathione: 15-HPETE oxidoreductase (GOR)
   15(S)-HPETE(1-) + 2 Reduced glutathione <=> Oxidized glutathione + H2O + (15S)-15-Hydroxy-5,8,11-cis-13-trans-eicosatetraenoate  (cytosol)
   Genes: WP_005460424.1 or VPBB_RS20985 or WP_005499347.1

8. glutathione disulfide reductase (GTHRD), EC 1.8.1.7
   2 Reduced glutathione + NADP+ <=> Oxidized glutathione + H+ + NADPH  (cytosol)
   Genes: VPBB_RS00355

9. Glutathione Peroxidase (GTHP), EC 1.11.1.9
   2 Reduced glutathione + Hydrogen peroxide => Oxidized glutathione + 2 H2O  (cytosol)
   Genes: (WP_005460424.1 or VPBB_RS20985 or WP_005499347.1) or (WP_005460424.1 or VPBB_RS20985 or WP_005499347.1)

10. Gamma-Glutamylcysteine Synthetase (GLUCYS), EC 6.3.2.2
   ATP + L-cysteine + L-glutamate => ADP + gamma-L-Glutamyl-L-cysteine + H+ + phosphate  (cytosol)
   Genes: WP_015297257.1 or VPBB_RS11980

11. Glutathione Synthetase (GTHS), EC 6.3.2.3
   ATP + gamma-L-Glutamyl-L-cysteine + Glycine => ADP + Reduced glutathione + H+ + phosphate  (cytosol)
   Genes: VPBB_RS12375

12. (5-L-Glutamyl)-L-Amino-Acid 5-Glutamyltransferase (Cyclizing) (r0568), EC 2.3.2.4
   gamma-L-Glutamyl-L-cysteine => 5-oxoprolinate + L-cysteine  (cytosol)
   Genes: WP_005454676.1 or WP_015296474.1

13. Alanyl Aminopeptidase (Cys-Gly) (AMPTASECG), EC 3.4.11.1, 3.4.11.2, 3.4.11.23, 3.4.13.-, 3.4.13.18
   L-cysteinylglycine + H2O => L-cysteine + Glycine  (cytosol)
   Genes: VPBB_RS10825 or VPBB_RS12645 or VPBB_RS07445 or VPBB_RS03225 or VPBB_RS13545 or (WP_005460223.1 or VPBB_RS02910) or VPBB_RS13545

14. trypanothione:hydroperoxide oxidoreductase (TPTHOR)
   N1,N8-Bis(glutathionyl)spermidine + Hydroperoxide <=> H2O + ROH + Trypanothione disulfide  (cytosol)
   Genes: WP_015297124.1 or WP_005395542.1